Drug metabolism in Lactobacillus plantarum subsp plantarum ATCC 14917
Subsystem of AGORA2 Lactobacillus plantarum subsp plantarum ATCC 14917, a genome-scale metabolic model of Lactobacillus plantarum subsp plantarum ATCC 14917, version 2.01. It holds 4 reactions and 2 genes.
Reactions are grouped by the subsystem they have in other AGORA2 strains.

1. Chloramphenicol Microbiota nitroreduction (CAP_NR)
   Chloramphenicol + proton + Nicotinamide adenine dinucleotide phosphate - reduced ⇌ Water + Nicotinamide adenine dinucleotide phosphate + Nitrosochloramphenicol  (cytoplasm)
   Genes: 525338.3.25.peg

2. Clonazepam Microbiota nitroreduction (CZP_NR)
   Clonazepam + 3 proton + 3 Nicotinamide adenine dinucleotide phosphate - reduced ⇌ 7-Aminoclonazepam + 2 Water + 3 Nicotinamide adenine dinucleotide phosphate  (cytoplasm)
   Genes: 525338.3.25.peg

3. B-Galactosidase (Lactulose), Extracellular (GALASE_LACTLe)
   Water + Lactulose → D-Fructose + D-Galactose  (extracellular)
   Genes: 525338.3.511_10.peg

4. Nitrazepam Microbiota nitroreduction (NZP_NR)
   3 proton + 3 Nicotinamide adenine dinucleotide phosphate - reduced + Nitrazepam, Benzalin, Neozepam ⇌ 7-Amino Nitrozepam + 2 Water + 3 Nicotinamide adenine dinucleotide phosphate  (cytoplasm)
   Genes: 525338.3.25.peg